EMBL GEMs Desulfovibrio desulfuricans subsp desulfuricans str ATCC 27774: Nucleotides and nucleic acids
Organism: Desulfovibrio desulfuricans subsp desulfuricans str ATCC 27774
3 reactions and 1 gene.
The model file names no subsystems; reactions are grouped by the subsystem or pathway that their identifiers have in BiGG, VMH, KEGG or MetaCyc, so a group may be only a fragment of its pathway.

1. 3  nucleotidase  3  AMP (3NUCLE1), EC 3.1.3.6
   H2O + 3'-AMP -> Adenosine + Phosphate  (cytosol)
   Genes: WP_012625137.1

2. Deoxycytidine kinase (ADADir), EC 2.7.1.145, 2.7.1.213, 2.7.1.74
   ATP + Deoxycytidine -> ADP + DCMP + H+  (cytosol)

3. Uricase (URIC), EC 1.7.3.3
   2 H2O + O2 + Urate -> Allantoin + CO2 + Hydrogen peroxide  (cytosol)